A KEGG organism pathway
Organism: Escherichia coli JJ1886 (Prokaryotes > Bacteria > Enterobacteria > Escherichia)
Genes are placed on KEGG's reference pathway by orthology. The organism may not use every step.

Interactions and regulation (reference wiring, genes placed by orthology)
  Key: -> activation, -| inhibition, => induced expression, =| repressed expression, --- binding, -+- dissociation, ..> indirect effect, -/- lost interaction, ... state change.
  P423_13410 [crr] -> cyaA
  cyaA is linked to P423_18760 [crp] via 3',5'-Cyclic AMP
  P423_18760 [crp] => P423_10035 [flhD]; P423_10030 [flhC]
  P423_18760 [crp] -| P423_14715 [luxS] (indirect effect)
  P423_14715 [luxS] is linked to R-THMF (relation type not given)
  dksA -| the complex of P423_10035 [flhD] + P423_10030 [flhC] (indirect effect)
  the complex of P423_10035 [flhD] + P423_10030 [flhC] => P423_01295 [flgM]/P423_05770 [flgM]; fliA/P423_01405 [fliA]; P423_10460 [fliZ]
  fliA/P423_01405 [fliA] => P423_19615 [pdeH]
  P423_19615 [pdeH] is linked to P423_06580 [ycgR] and P423_07595 [gmr] via 3',5'-Cyclic diGMP
  P423_07595 [gmr] -| P423_07855 [ydaM]; P423_11980 [mlrA]
  P423_07855 [ydaM] -> P423_11980 [mlrA]
  P423_11980 [mlrA] => P423_05615 [csgD]
  P423_05615 [csgD] => csgB; csgA; csgC; P423_09625 [adrB]; adrA
  adrA is linked to bcsA via 3',5'-Cyclic diGMP
  P423_09625 [adrB] is linked to bcsA via 3',5'-Cyclic diGMP
  P423_01295 [flgM]/P423_05770 [flgM] -| fliA/P423_01405 [fliA]
  P423_10460 [fliZ] -| P423_15025 [rpoS]
  P423_15025 [rpoS] => P423_11715 [yegE]/P423_10630 [yedQ]; P423_07595 [gmr]; P423_07855 [ydaM]; P423_11980 [mlrA]; P423_05615 [csgD]; P423_09625 [adrB]; adrA
  P423_15025 [rpoS] -| the complex of P423_10035 [flhD] + P423_10030 [flhC] (indirect effect)
  P423_11715 [yegE]/P423_10630 [yedQ] is linked to P423_06580 [ycgR] and P423_07595 [gmr] via 3',5'-Cyclic diGMP
  Guanosine 3'-diphosphate 5'-triphosphate/Guanosine 3',5'-bis(diphosphate) -| the complex of P423_10035 [flhD] + P423_10030 [flhC] (indirect effect)
  Guanosine 3'-diphosphate 5'-triphosphate/Guanosine 3',5'-bis(diphosphate) -> P423_15025 [rpoS]
  P423_15235 [barA] -> sirA (phosphorylation)
  P423_10435 [sdiA] => sirA
  P423_14765 [csrA] =| glgC; glgA; P423_19040 [PYG]/P423_19100 [PYG]; pgaA; pgaB; P423_05550 [pgaC]; pgaD
  P423_14765 [csrA] => P423_10035 [flhD]; P423_10030 [flhC]
  P423_18015 [arcB] -> P423_24985 [arcA] (phosphorylation)
  P423_12440 [rcsC] -> P423_12430 [rcsD] (phosphorylation)
  P423_12430 [rcsD] -> P423_12435 [rcsB] (phosphorylation)
  Glycine is linked to P423_15350 [gcvA] (relation type not given)
  P423_15350 [gcvA] -| gcvR
  envZ -> ompR (phosphorylation)
  3',5'-Cyclic AMP is linked to P423_18760 [crp] (relation type not given)
  P423_07855 [ydaM] -> P423_05615 [csgD] (indirect effect)

Genes
  P423_13410: PTS glucose transporter subunit IIA [K02777; EC 2.7.1.-]
  cyaA (P423_21070): adenylate cyclase [K05851; EC 4.6.1.1]
  P423_18760: transcriptional regulator [K10914]
  P423_10035: transcriptional activator FlhD [K02403]
  P423_10030: AraC family transcriptional regulator [K02402]
  P423_01295: anti-sigma-28 factor FlgM [K02398]
  P423_05770: anti-sigma28 factor FlgM [K02398]
  P423_01405: RNA polymerase sigma 70 [K02405]
  fliA (P423_10465): flagellar biosynthesis sigma factor [K02405]
  P423_10460: flagellar biosynthesis protein FliZ [K02425]
  dksA (P423_00775): transcriptional regulator [K06204]
  P423_15025: hypothetical protein [K03087]
  P423_11715: diguanylate cyclase [K21084; EC 2.7.7.65]
  P423_10630: diguanylate cyclase [K21085; EC 2.7.7.65]
  P423_19615: cyclic di-GMP phosphodiesterase [K21086; EC 3.1.4.52]
  P423_06580: flagellar brake protein YcgR [K21087]
  P423_07855: diguanylate cyclase [K21088; EC 2.7.7.65]
  P423_07595: RNase II stability modulator [K14051; EC 3.1.4.52]
  P423_11980: MerR family transcriptional regulator [K21089]
  P423_05615: transcriptional regulator [K04333]
  csgB (P423_05620): curlin [K04335]
  csgA (P423_05625): major curlin subunit [K04334]
  csgC (P423_05630): curli assembly protein CsgC [K04336]
  adrA (P423_01960): diguanylate cyclase [K18968; EC 2.7.7.65]
  P423_09625: cyclic di-GMP phosphodiesterase [K21090; EC 3.1.4.52]
  bcsA (P423_19655): cellulose synthase catalytic subunit [K00694; EC 2.4.1.12]
  P423_14715: S-ribosylhomocysteinase [K07173; EC 4.4.1.21]
  P423_11690: polysaccharide export protein Wza [K01991]
  P423_16570: hypothetical protein [K12687]
  P423_24265: hypothetical protein [K12687]
  P423_24010: hypothetical protein [K12687]
  P423_10435: transcriptional regulator [K07782]
  P423_15235: sensory histidine kinase [K07678; EC 2.7.13.3]
  sirA (P423_10425): response regulator [K07689]
  P423_14765: carbon storage regulator [K03563]
  glgC (P423_19110): glucose-1-phosphate adenylyltransferase [K00975; EC 2.7.7.27]
  glgA (P423_19105): glycogen synthase [K00703; EC 2.4.1.21]
  P423_19040: glycogen phosphorylase [K00688; EC 2.4.1.1]
  P423_19100: glycogen phosphorylase [K00688; EC 2.4.1.1]
  pgaA (P423_05560): poly-beta-1,6-N-acetyl-D-glucosamine export protein [K11935]
  pgaB (P423_05555): outer membrane N-deacetylase [K11931; EC 3.5.1.-]
  P423_05550: N-glycosyltransferase [K11936; EC 2.4.1.-]
  pgaD (P423_05545): permease [K11937]
  P423_21965: transcriptional regulator [K04761]
  P423_18015: aerobic respiration control sensor protein ArcB [K07648; EC 2.7.13.3]
  P423_24985: transcriptional regulator [K07773]
  P423_12440: sensory histidine kinase [K07677; EC 2.7.13.3]
  P423_12430: phosphotransfer intermediate protein in two-component regulatory system with RcsBC [K07676; EC 2.7.13.3]
  P423_12435: transcriptional regulator [K07687]
  rcsA (P423_10610): colanic acid capsular biosynthesis activation protein A [K07781]
  P423_15350: transcriptional regulator [K03566]
  gcvR (P423_13665): glycine cleavage system regulatory protein [K03567]
  envZ (P423_18975): osmolarity sensor protein [K07638; EC 2.7.13.3]
  ompR (P423_18980): transcriptional regulator [K07659]

Name of this pathway: Biofilm formation - Escherichia coli - Escherichia coli JJ1886
KEGG pathway ecoj02026
Class: Cellular Processes > Cellular community - prokaryotes
